Lysine metabolism in Clostridium sp ATCC BAA 442
Subsystem of AGORA2 Clostridium sp ATCC BAA 442, a genome-scale metabolic model of Clostridium sp ATCC BAA 442, version 2.01. It holds 6 reactions and 6 genes.

1. N-acetyl-L,L-diaminopimelate deacetylase, EC 3.5.1.47
   Water + N6-Acetyl-LL-2,6-diaminoheptanedioate <-> LL-2,6-Diaminoheptanedioate + Acetate  (cytosol)
   Genes: HMPREF0239_RS06740

2. diaminopimelate epimerase, EC 5.1.1.7
   LL-2,6-Diaminoheptanedioate <-> meso-2,6-Diaminoheptanedioate  (cytosol)
   Genes: HMPREF0239_RS22230

3. diaminopimelate decarboxylase, EC 4.1.1.20
   meso-2,6-Diaminoheptanedioate + proton -> Carbon dioxide + L-lysine  (cytosol)
   Genes: HMPREF0239_RS22240

4. Lysine 2,3-aminomutase (EC 5.4.3.2)
   L-lysine <-> (3S)-3,6-Diaminohexanoate  (cytosol)
   Genes: HMPREF0239_RS05115

5. (3S)-3,6-Diaminohexanoate 5,6-aminomutase, EC 5.4.3.3
   (3S)-3,6-Diaminohexanoate <-> (3S,5S)-3,5-Diaminocaproate  (cytosol)
   Genes: HMPREF0239_RS05105 or HMPREF0239_RS05110

6. L-2-Amino-6-oxopimelate conversion to 2,3,4,5-Tetrahydrodipicolinate (spontaneous)
   L-2-Amino-6-oxopimelate -> Water + proton + 2,3,4,5-Tetrahydrodipicolinate  (cytosol)